One subsystem of KBase model GCF_000164675.2, a genome-scale metabolic model of Streptococcus parasanguinis ATCC 15912: 6 reactions and 6 genes.
The model file names no subsystems; reactions are grouped by the subsystem or pathway that their identifiers have in BiGG, VMH, KEGG or MetaCyc, so a group may be only a fragment of its pathway.

- Glucose-1-phosphate + TTP <-> PPi + dTDPglucose in the cytosol. dTTP:alpha-D-glucose-1-phosphate thymidylyltransferase (EC 2.7.7.24), encoded by rfbA. KEGG R02328.
- dTDPglucose -> H2O + dTDP-4-oxo-6-deoxy-D-glucose in the cytosol. dTDPglucose 4,6-hydro-lyase (EC 4.2.1.46), encoded by rfbB. KEGG R06513.
- dTDP-4-oxo-6-deoxy-D-glucose <-> dTDP-4-oxo-L-rhamnose in the cytosol. dTDP-4-dehydro-6-deoxy-D-glucose 3,5-epimerase (EC 5.1.3.13), encoded by HMPREF0833_RS03875. KEGG R06514.
- NADP + dTDP-rhamnose <-> NADPH + H+ + dTDP-4-oxo-L-rhamnose in the cytosol. dTDP-6-deoxy-L-mannose:NADP+ 4-oxidoreductase (EC 1.1.1.133), encoded by rfbD. KEGG R02777.
- H2O + Inositol 3-phosphate -> Phosphate + L-Inositol in the cytosol. 1D-myo-Inositol 3-phosphate phosphohydrolase (EC 3.1.3.25), encoded by HMPREF0833_RS01370. KEGG R01187.
- ATP + D-Glucose <-> ADP + H+ + D-glucose-6-phosphate in the cytosol. ATP:D-glucose 6-phosphotransferase (EC 2.7.1.1, 2.7.1.2), encoded by HMPREF0833_RS02945. KEGG R00299.

Genes: HMPREF0833_RS03875, rfbB, rfbA, HMPREF0833_RS01370, HMPREF0833_RS02945, rfbD

Subsystem: Streptomycin biosynthesis